A KEGG organism pathway
Organism: Pseudomonas sp. HLS-6
Derived from the reference map by orthology, which does not show that the pathway is active here.
Only part of this genome's gene assignments is listed here.

[Reactions]
- UDP-L-Ara4FN => Undecaprenyl phosphate alpha-L-Ara4FN. UDP-L-Ara4FN + di-trans,poly-cis-Undecaprenyl phosphate <=> Undecaprenyl phosphate alpha-L-Ara4FN + UDP (R07661, EC 2.4.2.53). Catalysed by undecaprenyl-phosphate 4-deoxy-4-formamido-L-arabinose transferase: CS390_06340.
- N-Acetyl-alpha-D-glucosamine 1-phosphate => UDP-N-acetyl-alpha-D-glucosamine. UTP + N-Acetyl-alpha-D-glucosamine 1-phosphate <=> Diphosphate + UDP-N-acetyl-alpha-D-glucosamine (R00416, EC 2.7.7.23). Catalysed by bifunctional UDP-N-acetylglucosamine pyrophosphorylase / glucosamine-1-phosphate N-acetyltransferase: glmU (CS390_24725).

This pathway is O-Antigen nucleotide sugar biosynthesis - Pseudomonas sp. HLS-6.
KEGG pathway pshl00541
Class: Metabolism > Glycan biosynthesis and metabolism

[Modules complete in this genome]
- Und-P-alpha-L-Ara4N biosynthesis, UDP-Glc => UDP-L-Ara4FN => Und-P-alpha-L-Ara4N (M00761)
